bin1 (pavan-kumar-s/community_modelling): phenylacetate degradation I (aerobic)
Organism: an organism or community that the file does not name
43 reactions and 13 genes.

1. Succinyl-CoA:acetyl-CoA C-acyltransferase, EC 2.3.1.16
   CoA + 3-Oxoadipyl-CoA -> Acetyl-CoA + Succinyl-CoA  (cytosol)
   Genes: NODE_1_27610_28917 or NODE_1_1419717_1420889 or NODE_1_826870_828063 or NODE_1_1290688_1289486 or NODE_2_265083_263920 or NODE_32_81597_80437 or NODE_43_6507_7667

2. (S)-3-Hydroxybutanoyl-CoA:NAD+ oxidoreductase, EC 1.1.1.35
   NAD + (S)-3-Hydroxybutyryl-CoA <-> H+ + NADH + Acetoacetyl-CoA  (cytosol)
   Genes: (NODE_1_28920_31061 or NODE_32_83796_81610 or NODE_43_4308_6494) and NODE_1_825034_826449

3. Phenylacetate:CoA ligase, EC 6.2.1.30, 6.2.1.21
   ATP + CoA + PACT -> PPi + 2 H+ + AMP + Phenylacetyl-CoA  (cytosol)
   Genes: NODE_1_828117_829394

4. 3-Hydroxypropionyl-CoA hydro-lyase, EC 4.2.1.17
   3-Hydroxypropanoyl-CoA <-> H2O + Acrylyl-CoA  (cytosol)
   Genes: (NODE_1_28920_31061 or NODE_32_83796_81610 or NODE_43_4308_6494) and NODE_1_823514_824236

5. 3-Hydroxyisopentyl-CoA hydro-lyase, EC 4.2.1.17
   3-Hydroxyisovaleryl-CoA <-> H2O + H+ + Dimethylacryloyl-CoA  (cytosol)
   Genes: (NODE_1_28920_31061 or NODE_32_83796_81610 or NODE_43_4308_6494) and NODE_1_823514_824236

6. (S)-3-Hydroxydodecanoyl-CoA hydro-lyase, EC 4.2.1.17
   (S)-3-Hydroxydodecanoyl-CoA <-> H2O + (2E)-Dodecenoyl-CoA  (cytosol)
   Genes: (NODE_1_28920_31061 or NODE_32_83796_81610 or NODE_43_4308_6494) and NODE_1_823514_824236

7. (2S,3S)-3-Hydroxy-2-methylbutanoyl-CoA hydro-liase, EC 4.2.1.17
   2-methyl-3-hydroxy-butyryl-CoA <-> H2O + Tiglyl-CoA  (cytosol)
   Genes: (NODE_1_28920_31061 or NODE_32_83796_81610 or NODE_43_4308_6494) and NODE_1_823514_824236

8. Enoyl-CoA-hydratase-1, EC 4.2.1.17
   H2O + H+ + Tiglyl-CoA <-> 3-Hydroxy-2-methyl-butyryl-CoA  (cytosol)
   Genes: (NODE_1_28920_31061 or NODE_32_83796_81610 or NODE_43_4308_6494) and NODE_1_823514_824236

9. (S)-3-Hydroxyisobutyryl-CoA hydro-lyase, EC 4.2.1.17
   H2O + Methacrylyl-CoA <-> (S)-3-Hydroxyisobutyryl-CoA  (cytosol)
   Genes: (NODE_1_28920_31061 or NODE_32_83796_81610 or NODE_43_4308_6494) and NODE_1_823514_824236

10. (S)-3-Hydroxyhexadecanoyl-CoA:NAD+ oxidoreductase, EC 1.1.1.35
   NAD + (S)-3-Hydroxyhexadecanoyl-CoA <-> H+ + NADH + 3-Oxopalmitoyl-CoA  (cytosol)
   Genes: (NODE_1_28920_31061 or NODE_32_83796_81610 or NODE_43_4308_6494) and NODE_1_825034_826449

11. (S)-3-Hydroxyhexadecanoyl-CoA hydro-lyase, EC 4.2.1.17
   (S)-3-Hydroxyhexadecanoyl-CoA <-> H2O + (2E)-Hexadecenoyl-CoA  (cytosol)
   Genes: (NODE_1_28920_31061 or NODE_32_83796_81610 or NODE_43_4308_6494) and NODE_1_823514_824236

12. (S)-3-Hydroxydodecanoyl-CoA:NAD+ oxidoreductase, EC 1.1.1.35
   NAD + (S)-3-Hydroxydodecanoyl-CoA <-> H+ + NADH + 3-Oxododecanoyl-CoA  (cytosol)
   Genes: (NODE_1_28920_31061 or NODE_32_83796_81610 or NODE_43_4308_6494) and NODE_1_825034_826449

13. (S)-Hydroxydecanoyl-CoA:NAD+ oxidoreductase, EC 1.1.1.35
   NAD + (S)-Hydroxydecanoyl-CoA <-> H+ + NADH + 3-Oxodecanoyl-CoA  (cytosol)
   Genes: (NODE_1_28920_31061 or NODE_32_83796_81610 or NODE_43_4308_6494) and NODE_1_825034_826449

14. (S)-Hydroxydecanoyl-CoA hydro-lyase, EC 4.2.1.17
   (S)-Hydroxydecanoyl-CoA <-> H2O + (2E)-Decenoyl-CoA  (cytosol)
   Genes: (NODE_1_28920_31061 or NODE_32_83796_81610 or NODE_43_4308_6494) and NODE_1_823514_824236

15. (S)-Hydroxyoctanoyl-CoA:NAD+ oxidoreductase, EC 1.1.1.35
   NAD + (S)-Hydroxyoctanoyl-CoA <-> H+ + NADH + 3-Oxooctanoyl-CoA  (cytosol)
   Genes: (NODE_1_28920_31061 or NODE_32_83796_81610 or NODE_43_4308_6494) and NODE_1_825034_826449

16. (S)-Hydroxyoctanoyl-CoA hydro-lyase, EC 4.2.1.17
   (S)-Hydroxyoctanoyl-CoA <-> H2O + (2E)-Octenoyl-CoA  (cytosol)
   Genes: (NODE_1_28920_31061 or NODE_32_83796_81610 or NODE_43_4308_6494) and NODE_1_823514_824236

17. (S)-Hydroxyhexanoyl-CoA:NAD+ oxidoreductase, EC 1.1.1.35
   NAD + (S)-Hydroxyhexanoyl-CoA <-> H+ + NADH + 3-Oxohexanoyl-CoA  (cytosol)
   Genes: (NODE_1_28920_31061 or NODE_32_83796_81610 or NODE_43_4308_6494) and NODE_1_825034_826449

18. (S)-Hydroxyhexanoyl-CoA hydro-lyase, EC 4.2.1.17
   (S)-Hydroxyhexanoyl-CoA <-> H2O + (2E)-Hexenoyl-CoA  (cytosol)
   Genes: (NODE_1_28920_31061 or NODE_32_83796_81610 or NODE_43_4308_6494) and NODE_1_823514_824236

19. 3alpha,7alpha,24-trihydroxy-5beta-cholestanoyl-CoA:NAD+ oxidoreductase, EC 1.1.1.35
   NAD + 3alpha,7alpha,24-Trihydroxy-5beta-cholestanoyl-CoA <-> H+ + NADH + 3alpha,7alpha-Dihydroxy-5beta-24-oxocholestanoyl-CoA  (cytosol)
   Genes: (NODE_1_28920_31061 or NODE_32_83796_81610 or NODE_43_4308_6494) and NODE_1_825034_826449

20. 3alpha,7alpha,12alpha,24-tetrahydroxy-5beta-cholestanoyl-CoA:NAD+ oxidoreductase, EC 1.1.1.35
   NAD + 3alpha,7alpha,12alpha,24-Tetrahydroxy-5beta-cholestanoyl-CoA <-> H+ + NADH + 3alpha,7alpha,12alpha-Trihydroxy-5beta-24-oxocholestanoyl-CoA  (cytosol)
   Genes: (NODE_1_28920_31061 or NODE_32_83796_81610 or NODE_43_4308_6494) and NODE_1_825034_826449

21. 3alpha,7alpha,12alpha,24-tetrahydroxy-5beta-cholestanoyl-CoA:NAD+ oxidoreductase, EC 1.1.1.35
   NAD + (24R,25R)-3alpha,7alpha,12alpha,24-Tetrahydroxy-5beta-cholestan-26- oyl-CoA <-> H+ + NADH + 3alpha,7alpha,12alpha-Trihydroxy-5beta-24-oxocholestanoyl-CoA  (cytosol)
   Genes: (NODE_1_28920_31061 or NODE_32_83796_81610 or NODE_43_4308_6494) and NODE_1_825034_826449

22. (3S)-3-Hydroxyacyl-CoA:NAD+ oxidoreductase, EC 1.1.1.35
   NAD + (Hydroxymethylphenyl)succinyl-CoA <-> H+ + NADH + Benzoylsuccinyl-CoA  (cytosol)
   Genes: (NODE_1_28920_31061 or NODE_32_83796_81610 or NODE_43_4308_6494) and NODE_1_825034_826449

23. cis-2-Methyl-5-isopropylhexa-2,5-dienoyl-CoA hydro-lyase, EC 4.2.1.17
   H2O + cis-2-Methyl-5-isopropylhexa-2,5-dienoyl-CoA <-> 3-Hydroxy-2,6-dimethyl-5-methylene-heptanoyl-CoA  (cytosol)
   Genes: (NODE_1_28920_31061 or NODE_32_83796_81610 or NODE_43_4308_6494) and NODE_1_823514_824236

24. trans-2-Methyl-5-isopropylhexa-2,5-dienoyl-CoA hydro-lyase, EC 4.2.1.17
   H2O + trans-2-Methyl-5-isopropylhexa-2,5-dienoyl-CoA <-> 3-Hydroxy-2,6-dimethyl-5-methylene-heptanoyl-CoA  (cytosol)
   Genes: (NODE_1_28920_31061 or NODE_32_83796_81610 or NODE_43_4308_6494) and NODE_1_823514_824236

25. (S)-3-hydroxyacyl-CoA:NAD+ oxidoreductase, EC 1.1.1.35
   H+ + NADH + 3-Oxoadipyl-CoA -> NAD + (3S)-3-Hydroxyadipyl-CoA  (cytosol)
   Genes: (NODE_1_28920_31061 or NODE_32_83796_81610 or NODE_43_4308_6494) and NODE_1_825034_826449

26. (3S)-3-hydroxyacyl-CoA hydro-lyase, EC 4.2.1.17
   H2O + 5-Carboxy-2-pentenoyl-CoA <-> H+ + (3S)-3-Hydroxyadipyl-CoA  (cytosol)
   Genes: (NODE_1_28920_31061 or NODE_32_83796_81610 or NODE_43_4308_6494) and NODE_1_823514_824236

27. (3S)-3-Hydroxyacyl-CoA:NAD+ oxidoreductase, EC 1.1.1.35
   NAD + (S)-3-Hydroxyacyl-CoA <-> H+ + NADH + 3-Oxoacyl-CoA  (cytosol)
   Genes: (NODE_1_28920_31061 or NODE_32_83796_81610 or NODE_43_4308_6494) and NODE_1_825034_826449

28. (3S)-3-Hydroxyacyl-CoA hydro-lyase, EC 4.2.1.17
   (S)-3-Hydroxyacyl-CoA <-> H2O + trans-2-Enoyl-CoA  (cytosol)
   Genes: (NODE_1_28920_31061 or NODE_32_83796_81610 or NODE_43_4308_6494) and NODE_1_823514_824236

29. (3R)-3-Hydroxyacyl-CoA hydro-lyase, EC 4.2.1.17
   (R)-3-Hydroxyacyl-CoA <-> H2O + cis-2,3-Dehydroacyl-CoA  (cytosol)
   Genes: (NODE_1_28920_31061 or NODE_32_83796_81610 or NODE_43_4308_6494) and NODE_1_823514_824236

30. (S)-3-Hydroxytetradecanoyl-CoA:NAD+ oxidoreductase, EC 1.1.1.35
   H+ + NADH + 3-Oxotetradecanoyl-CoA -> NAD + (S)-3-Hydroxytetradecanoyl-CoA  (cytosol)
   Genes: (NODE_1_28920_31061 or NODE_32_83796_81610 or NODE_43_4308_6494) and NODE_1_825034_826449

31. (S)-3-Hydroxytetradecanoyl-CoA hydro-lyase, EC 4.2.1.17
   (S)-3-Hydroxytetradecanoyl-CoA <-> H2O + (2E)-Tetradecenoyl-CoA  (cytosol)
   Genes: (NODE_1_28920_31061 or NODE_32_83796_81610 or NODE_43_4308_6494) and NODE_1_823514_824236

32. rxn07679, EC 4.2.1.17
   3-Hydroxy-OPC8-CoA <-> H2O + trans-2-Enoyl-OPC8-CoA  (cytosol)
   Genes: (NODE_1_28920_31061 or NODE_32_83796_81610 or NODE_43_4308_6494) and NODE_1_823514_824236

33. rxn07680, EC 1.1.1.35
   NAD + 3-Hydroxy-OPC8-CoA <-> H+ + NADH + 3-Oxo-OPC8-CoA  (cytosol)
   Genes: (NODE_1_28920_31061 or NODE_32_83796_81610 or NODE_43_4308_6494) and NODE_1_825034_826449

34. rxn07683, EC 4.2.1.17
   3-Hydroxy-OPC6-CoA <-> H2O + trans-2-Enoyl-OPC6-CoA  (cytosol)
   Genes: (NODE_1_28920_31061 or NODE_32_83796_81610 or NODE_43_4308_6494) and NODE_1_823514_824236

35. rxn07684, EC 1.1.1.35
   NAD + 3-Hydroxy-OPC6-CoA <-> H+ + NADH + 3-Oxo-OPC6-CoA  (cytosol)
   Genes: (NODE_1_28920_31061 or NODE_32_83796_81610 or NODE_43_4308_6494) and NODE_1_825034_826449

36. rxn07687, EC 4.2.1.17
   3-Hydroxy-OPC4-CoA <-> H2O + trans-2-Enoyl-OPC4-CoA  (cytosol)
   Genes: (NODE_1_28920_31061 or NODE_32_83796_81610 or NODE_43_4308_6494) and NODE_1_823514_824236

37. rxn07688, EC 1.1.1.35
   NAD + 3-Hydroxy-OPC4-CoA <-> H+ + NADH + 3-Oxo-OPC4-CoA  (cytosol)
   Genes: (NODE_1_28920_31061 or NODE_32_83796_81610 or NODE_43_4308_6494) and NODE_1_825034_826449

38. 3-hydroxy-5-methylhex-4-enoyl-CoA hydro-lyase, EC 4.2.1.17
   H2O + (2E)-5-Methylhexa-2,4-dienoyl-CoA <-> 3-Hydroxy-5-methylhex-4-enoyl-CoA  (cytosol)
   Genes: (NODE_1_28920_31061 or NODE_32_83796_81610 or NODE_43_4308_6494) and NODE_1_823514_824236

39. 3-hydroxy-5-methylhex-4-enoyl-CoA:NAD+ oxidoreductase, EC 1.1.1.35
   NAD + 3-Hydroxy-5-methylhex-4-enoyl-CoA <-> H+ + NADH + 5-Methyl-3-oxo-4-hexenoyl-CoA  (cytosol)
   Genes: (NODE_1_28920_31061 or NODE_32_83796_81610 or NODE_43_4308_6494) and NODE_1_825034_826449

40. 3-hydroxyacyl-CoA dehydratase (3-hydroxyoctadecanoyl-CoA), EC 4.2.1.17
   (S)-3-Hydroxyoctadecanoyl-CoA <-> H2O + (2E)-Octadecenoyl-CoA  (cytosol)
   Genes: (NODE_1_28920_31061 or NODE_32_83796_81610 or NODE_43_4308_6494) and NODE_1_823514_824236

41. 3-hydroxyacyl-CoA dehydrogenase (3-oxooctadecanoyl-CoA), EC 1.1.1.35
   NAD + (S)-3-Hydroxyoctadecanoyl-CoA -> H+ + NADH + 3-Oxostearoyl-CoA  (cytosol)
   Genes: (NODE_1_28920_31061 or NODE_32_83796_81610 or NODE_43_4308_6494) and NODE_1_825034_826449

42. Enoyl-CoA hydratase, EC 4.2.1.17
   H2O + H+ + Methacrylyl-CoA <-> 3-Hydroxyisobutyryl-CoA  (cytosol)
   Genes: (NODE_1_28920_31061 or NODE_32_83796_81610 or NODE_43_4308_6494) and NODE_1_823514_824236

43. 3-Hydroxy-2-methylpropanoate:NAD+ oxidoreductase, EC 1.1.1.35
   NAD + (2R)-3-hydroxy-2-methylpropanoate <-> H+ + NADH + (2S)-2-methyl-3-oxopropanoate  (cytosol)
   Genes: (NODE_1_28920_31061 or NODE_32_83796_81610 or NODE_43_4308_6494) and NODE_1_825034_826449